Chloroalkane and chloroalkene degradation in Streptomyces albus J1074
Subsystem of KEGG-2 (Salb-GEM), a genome-scale metabolic model of Streptomyces albus J1074. It holds 12 reactions and 19 genes.

1. Formaldehyde:NAD+ oxidoreductase, EC 1.2.1.46
   H2O + NAD+ + Formaldehyde <=> NADH + Formate + H+  (system)
   Genes: WP_003946883.1 or WP_003951429.1 or WP_015507379.1
   Note: Included by getKEGGModelFromOrganism (using HMMs)

2. R09145
   TCE epoxide <=> Formate  (system)
   Note: Included by getKEGGModelFromOrganism (using HMMs). Spontaneous reaction

3. trans-3-Chloro-2-propene-1-ol:NAD+ oxidoreductase, EC 1.1.1.1
   NAD+ + trans-3-Chloro-2-propene-1-ol <=> NADH + H+ + trans-3-Chloroallyl aldehyde  (system)
   Genes: WP_003947267.1 or WP_015508313.1 or WP_015507862.1 or WP_003946788.1 or WP_003949273.1 or WP_015507807.1 or WP_003951372.1 or WP_003948913.1 or WP_008405136.1
   Note: Included by getKEGGModelFromOrganism (using HMMs)

4. rxn03552, EC 1.2.1.3
   H2O + trans-3-Chloroallyl aldehyde <=> 2 H+ + trans-3-Chloroacrylic acid  (system)
   Genes: WP_003948365.1 or WP_003951158.1 or WP_008410488.1 or WP_003951987.1 or WP_003948551.1 or WP_003951171.1
   Note: Included by getKEGGModelFromOrganism (using HMMs)

5. cis-3-chloro-2-propene-1-ol:NAD+ oxidoreductase, EC 1.1.1.1
   NAD+ + cis-3-Chloro-2-propene-1-ol <=> NADH + H+ + cis-3-Chloroallyl aldehyde  (system)
   Genes: WP_003947267.1 or WP_015508313.1 or WP_015507862.1 or WP_003946788.1 or WP_003949273.1 or WP_015507807.1 or WP_003951372.1 or WP_003948913.1 or WP_008405136.1
   Note: Included by getKEGGModelFromOrganism (using HMMs)

6. rxn06890, EC 1.2.1.3
   H2O + cis-3-Chloroallyl aldehyde <=> 2 H+ + cis-3-Chloroacrylic acid  (system)
   Genes: WP_003948365.1 or WP_003951158.1 or WP_008410488.1 or WP_003951987.1 or WP_003948551.1 or WP_003951171.1
   Note: Included by getKEGGModelFromOrganism (using HMMs)

7. Chloroacetaldehyde:NAD+ oxidoreductase, EC 1.2.1.3
   H2O + NAD+ + Chloroacetaldehyde <=> NADH + H+ + Chloroacetic acid  (system)
   Genes: WP_003948365.1 or WP_003951158.1 or WP_008410488.1 or WP_003951987.1 or WP_003948551.1 or WP_003951171.1
   Note: Included by getKEGGModelFromOrganism (using HMMs)

8. Chloroacetic acid halidohydrolase, EC 3.8.1.2, 3.8.1.3
   H2O + Chloroacetic acid <=> Glycolate + Hydrochloric acid  (system)
   Genes: WP_003949105.1
   Note: Included by getKEGGModelFromOrganism (using HMMs)

9. R09142
   TCE epoxide <=> CO  (system)
   Note: Included by getKEGGModelFromOrganism (using HMMs). Spontaneous reaction

10. R09143
   TCE epoxide <=> Dichloroacetate  (system)
   Note: Included by getKEGGModelFromOrganism (using HMMs). Spontaneous reaction

11. R09144
   TCE epoxide <=> Glyoxylate  (system)
   Note: Included by getKEGGModelFromOrganism (using HMMs). Spontaneous reaction

12. R09149, EC 1.1.-.-
   Trichloroethanol <=> Chloral  (system)
   Note: Included by getKEGGModelFromOrganism (using HMMs). Spontaneous reaction

Genes: WP_003946883.1, WP_003951429.1, WP_015507379.1, WP_003947267.1, WP_015508313.1, WP_015507862.1, WP_003946788.1, WP_003949273.1, WP_015507807.1, WP_003951372.1, WP_003948913.1, WP_008405136.1, WP_003948365.1, WP_003951158.1, WP_008410488.1, WP_003951987.1, WP_003948551.1, WP_003951171.1, WP_003949105.1